Membrane Lipid Metabolism in Rhodopseudomonas palustris HaA2
Subsystem of EMBL GEMs Rhodopseudomonas palustris HaA2, a genome-scale metabolic model of Rhodopseudomonas palustris HaA2. It holds 57 reactions and 40 genes.
The model file names no subsystems; reactions are grouped by the subsystem or pathway that their identifiers have in BiGG, VMH, KEGG or MetaCyc, so a group may be only a fragment of its pathway.

1. Acyl-CoA dehydrogenase (butanoyl-CoA), EC 1.3.99.3
   Butanoyl-CoA + FAD ⇌ Crotonoyl-CoA + FADH2  (cytosol)
   Genes: WP_011440137.1 or WP_011440583.1 or WP_011441317.1 or WP_011442146.1 or WP_011443320.1 or WP_011443471.1 or WP_085978156.1

2. 3-hydroxyacyl-CoA dehydratase (3-hydroxybutanoyl-CoA), EC 4.2.1.55
   (S)-3-Hydroxybutanoyl-CoA ⇌ Crotonoyl-CoA + H2O  (cytosol)
   Genes: WP_011439458.1 or WP_011440202.1 or WP_011440642.1 or WP_011441009.1 or WP_011442138.1 or WP_011442436.1 or WP_041798472.1 or WP_085978202.1

3. Acyl-CoA dehydrogenase (hexanoyl-CoA), EC 1.3.99.3
   FAD + Hexanoyl-CoA (n-C6:0CoA) ⇌ FADH2 + Trans-Hex-2-enoyl-CoA  (cytosol)
   Genes: WP_011440137.1 or WP_011440583.1 or WP_011441317.1 or WP_011442146.1 or WP_011443320.1 or WP_011443471.1 or WP_085978156.1

4. 3-hydroxyacyl-CoA dehydratase (3-hydroxyhexanoyl-CoA), EC 4.2.1.74
   (S)-3-Hydroxyhexanoyl-CoA ⇌ H2O + Trans-Hex-2-enoyl-CoA  (cytosol)
   Genes: WP_011439458.1 or WP_011440202.1 or WP_011441009.1 or WP_011441556.1 or WP_011442138.1 or WP_011442436.1 or WP_041798472.1

5. Acyl-CoA dehydrogenase (octanoyl-CoA), EC 1.3.99.3
   FAD + Octanoyl-CoA (n-C8:0CoA) ⇌ FADH2 + Trans-Oct-2-enoyl-CoA  (cytosol)
   Genes: WP_011440137.1 or WP_011440583.1 or WP_011441317.1 or WP_011442146.1 or WP_011443320.1 or WP_011443471.1 or WP_085978156.1

6. 3-hydroxyacyl-CoA dehydratase (3-hydroxyoctanoyl-CoA), EC 4.2.1.74
   (S)-3-Hydroxyoctanoyl-CoA ⇌ H2O + Trans-Oct-2-enoyl-CoA  (cytosol)
   Genes: WP_011439458.1 or WP_011440202.1 or WP_011441009.1 or WP_011441556.1 or WP_011442138.1 or WP_011442436.1 or WP_041798472.1

7. Acyl-CoA dehydrogenase (dodecanoyl-CoA), EC 1.3.99.3
   Dodecanoyl-CoA (n-C12:0CoA) + FAD → Trans-Dodec-2-enoyl-CoA + FADH2  (cytosol)
   Genes: WP_011440137.1 or WP_011440583.1 or WP_011441317.1 or WP_011442146.1 or WP_011443320.1 or WP_011443471.1 or WP_085978156.1

8. 3-hydroxyacyl-CoA dehydratase (3-hydroxydodecanoyl-CoA), EC 4.2.1.74
   (S)-3-Hydroxydodecanoyl-CoA ⇌ Trans-Dodec-2-enoyl-CoA + H2O  (cytosol)
   Genes: WP_011439458.1 or WP_011440202.1 or WP_011441009.1 or WP_011442138.1 or WP_011442436.1 or WP_041798472.1

9. Acyl-CoA dehydrogenase (tetradecanoyl-CoA), EC 1.3.99.3
   FAD + Tetradecanoyl-CoA (n-C14:0CoA) ⇌ FADH2 + Trans-Tetradec-2-enoyl-CoA  (cytosol)
   Genes: WP_011440137.1 or WP_011440583.1 or WP_011441317.1 or WP_011442146.1 or WP_011443320.1 or WP_011443471.1 or WP_085978156.1

10. 3-cis-2-trans-enoyl-CoA isomerase, EC 5.3.3.8
   Tetradecenoyl-CoA (n-C14:1CoA) ⇌ Trans-Tetradec-2-enoyl-CoA  (cytosol)
   Genes: WP_011439458.1 or WP_011440202.1 or WP_011441009.1 or WP_011442138.1 or WP_011442401.1 or WP_041798472.1

11. 3-hydroxyacyl-CoA dehydratase (3-hydroxytetradecanoyl-CoA), EC 4.2.1.74
   (S)-3-Hydroxytetradecanoyl-CoA ⇌ H2O + Trans-Tetradec-2-enoyl-CoA  (cytosol)
   Genes: WP_011439458.1 or WP_011440202.1 or WP_011441009.1 or WP_011441556.1 or WP_011442138.1 or WP_011442436.1 or WP_041798472.1

12. Acyl-CoA dehydrogenase (octadecanoyl-CoA)
   FAD + Stearoyl-CoA (n-C18:0CoA) ⇌ FADH2 + Trans-Octadec-2-enoyl-CoA  (cytosol)
   Genes: WP_011440137.1 or WP_011440583.1 or WP_011441317.1 or WP_011442146.1 or WP_011443320.1 or WP_011443471.1 or WP_085978156.1

13. 3-cis-2-trans-enoyl-CoA isomerase, EC 5.3.3.8
   Octadecenoyl-CoA (n-C18:1CoA) ⇌ Trans-Octadec-2-enoyl-CoA  (cytosol)
   Genes: WP_011439458.1 or WP_011440202.1 or WP_011441009.1 or WP_011442138.1 or WP_011442401.1 or WP_041798472.1

14. 3-hydroxyacyl-CoA dehydratase (3-hydroxyoctadecanoyl-CoA), EC 4.2.1.134
   (S)-3-Hydroxyoctadecanoyl-CoA ⇌ H2O + Trans-Octadec-2-enoyl-CoA  (cytosol)
   Genes: WP_011439458.1 or WP_011440202.1 or WP_011441009.1 or WP_011442138.1 or WP_041798472.1

15. 3-cis-2-trans-enoyl-CoA isomerase, EC 5.3.3.8
   Hexadecenoyl-CoA (n-C16:1CoA) ⇌ Trans-Hexadec-2-enoyl-CoA  (cytosol)
   Genes: WP_011439458.1 or WP_011440202.1 or WP_011441009.1 or WP_011442138.1 or WP_011442401.1 or WP_041798472.1

16. Acyl-CoA dehydrogenase (hexadecanoyl-CoA), EC 1.3.99.3
   FAD + Palmitoyl-CoA (n-C16:0CoA) ⇌ FADH2 + Trans-Hexadec-2-enoyl-CoA  (cytosol)
   Genes: WP_011440137.1 or WP_011440583.1 or WP_011441317.1 or WP_011442146.1 or WP_011443320.1 or WP_011443471.1 or WP_085978156.1

17. 3-hydroxyacyl-CoA dehydratase (3-hydroxyhexadecanoyl-CoA), EC 4.2.1.74
   (S)-3-Hydroxyhexadecanoyl-CoA ⇌ H2O + Trans-Hexadec-2-enoyl-CoA  (cytosol)
   Genes: WP_011439458.1 or WP_011440202.1 or WP_011441009.1 or WP_011441556.1 or WP_011442138.1 or WP_011442436.1 or WP_041798472.1

18. Acetyl-CoA C-acetyltransferase, EC 2.3.1.9
   2 Acetyl-CoA ⇌ Acetoacetyl-CoA + CoA  (cytosol)
   Genes: WP_011439410.1 or WP_011440578.1 or WP_011440644.1 or WP_011440995.1 or WP_011443470.1

19. 3-hydroxyacyl-CoA dehydrogenase (acetoacetyl-CoA), EC 1.1.1.35
   Acetoacetyl-CoA + H+ + NADH ⇌ (S)-3-Hydroxybutanoyl-CoA + NAD+  (cytosol)
   Genes: WP_011439721.1

20. 3-hydroxyacyl-CoA dehydrogenase (acetoacetyl-CoA), EC 1.1.1.35
   (S)-3-Hydroxybutanoyl-CoA + NAD+ → Acetoacetyl-CoA + H+ + NADH  (cytosol)
   Genes: WP_011440580.1 or WP_011440642.1 or WP_011442401.1

21. 3-ketoacyl-CoA thiolase, EC 2.3.1.9
   Acetoacetyl-CoA + CoA → 2 Acetyl-CoA  (cytosol)
   Genes: WP_011440578.1

22. Acetyl-CoA C-acyltransferase (butanoyl-CoA) (r), EC 2.3.1.9
   Acetyl-CoA + Butanoyl-CoA ⇌ 3-Oxohexanoyl-CoA + CoA  (cytosol)
   Genes: WP_011440578.1 or WP_011443470.1

23. 3-hydroxyacyl-CoA dehydrogenase (3-oxohexanoyl-CoA), EC 1.1.1.35
   3-Oxohexanoyl-CoA + H+ + NADH ⇌ (S)-3-Hydroxyhexanoyl-CoA + NAD+  (cytosol)
   Genes: WP_011439721.1

24. 3-hydroxyacyl-CoA dehydrogenase (3-oxohexanoyl-CoA), EC 1.1.1.35
   (S)-3-Hydroxyhexanoyl-CoA + NAD+ → 3-Oxohexanoyl-CoA + H+ + NADH  (cytosol)
   Genes: WP_011440580.1 or WP_011442401.1

25. Acetyl-CoA C-acyltransferase (hexanoyl-CoA) (r), EC 2.3.1.9
   Acetyl-CoA + Hexanoyl-CoA (n-C6:0CoA) ⇌ 3-Oxooctanoyl-CoA + CoA  (cytosol)
   Genes: WP_011440578.1 or WP_011443470.1

26. 3-hydroxyacyl-CoA dehydrogenase (3-oxooctanoyl-CoA), EC 1.1.1.35
   3-Oxooctanoyl-CoA + H+ + NADH ⇌ (S)-3-Hydroxyoctanoyl-CoA + NAD+  (cytosol)
   Genes: WP_011439721.1

27. 3-hydroxyacyl-CoA dehydrogenase (3-oxooctanoyl-CoA), EC 1.1.1.35
   (S)-3-Hydroxyoctanoyl-CoA + NAD+ → 3-Oxooctanoyl-CoA + H+ + NADH  (cytosol)
   Genes: WP_011440580.1 or WP_011442401.1

28. Acetyl-CoA C-acyltransferase (octanoyl-CoA) (r), EC 2.3.1.9
   Acetyl-CoA + Octanoyl-CoA (n-C8:0CoA) ⇌ 3-Oxodecanoyl-CoA + CoA  (cytosol)
   Genes: WP_011440578.1 or WP_011443470.1

29. 3-hydroxyacyl-CoA dehydrogenase (3-oxodecanoyl-CoA), EC 1.1.1.35
   3-Oxodecanoyl-CoA + H+ + NADH ⇌ (S)-3-Hydroxydecanoyl-CoA + NAD+  (cytosol)
   Genes: WP_011439721.1

30. 3-hydroxyacyl-CoA dehydratase (3-hydroxydecanoyl-CoA), EC 4.2.1.74
   (S)-3-Hydroxydecanoyl-CoA ⇌ Trans-Dec-2-enoyl-CoA + H2O  (cytosol)
   Genes: WP_011439458.1 or WP_011440202.1 or WP_011441009.1 or WP_011441556.1 or WP_011442138.1 or WP_011442436.1 or WP_041798472.1

31. Acyl-CoA dehydrogenase (decanoyl-CoA), EC 1.3.99.3
   Decanoyl-CoA (n-C10:0CoA) + FAD ⇌ Trans-Dec-2-enoyl-CoA + FADH2  (cytosol)
   Genes: WP_011440137.1 or WP_011440583.1 or WP_011441317.1 or WP_011442146.1 or WP_011443320.1 or WP_011443471.1 or WP_085978156.1

32. 3-hydroxyacyl-CoA dehydrogenase (3-oxodecanoyl-CoA), EC 1.1.1.35
   (S)-3-Hydroxydecanoyl-CoA + NAD+ → 3-Oxodecanoyl-CoA + H+ + NADH  (cytosol)
   Genes: WP_011440580.1 or WP_011442401.1

33. Acetyl-CoA C-acyltransferase (dodecanoyl-CoA) (r), EC 2.3.1.9
   Acetyl-CoA + Dodecanoyl-CoA (n-C12:0CoA) ⇌ 3-Oxotetradecanoyl-CoA + CoA  (cytosol)
   Genes: WP_011440578.1 or WP_011443470.1

34. 3-hydroxyacyl-CoA dehydrogenase (3-oxotetradecanoyl-CoA), EC 1.1.1.35
   3-Oxotetradecanoyl-CoA + H+ + NADH ⇌ (S)-3-Hydroxytetradecanoyl-CoA + NAD+  (cytosol)
   Genes: WP_011439721.1

35. 3-hydroxyacyl-CoA dehydrogenase (3-oxotetradecanoyl-CoA), EC 1.1.1.35
   (S)-3-Hydroxytetradecanoyl-CoA + NAD+ → 3-Oxotetradecanoyl-CoA + H+ + NADH  (cytosol)
   Genes: WP_011440580.1 or WP_011442401.1

36. Acetyl-CoA C-acyltransferase (tetradecanoyl-CoA) (r), EC 2.3.1.9
   Acetyl-CoA + Tetradecanoyl-CoA (n-C14:0CoA) ⇌ 3-Oxohexadecanoyl-CoA + CoA  (cytosol)
   Genes: WP_011440578.1 or WP_011443470.1

37. 3-hydroxyacyl-CoA dehydrogenase (3-oxohexadecanoyl-CoA), EC 1.1.1.35
   3-Oxohexadecanoyl-CoA + H+ + NADH ⇌ (S)-3-Hydroxyhexadecanoyl-CoA + NAD+  (cytosol)
   Genes: WP_011439721.1

38. 3-hydroxyacyl-CoA dehydrogenase (3-oxohexadecanoyl-CoA), EC 1.1.1.35
   (S)-3-Hydroxyhexadecanoyl-CoA + NAD+ → 3-Oxohexadecanoyl-CoA + H+ + NADH  (cytosol)
   Genes: WP_011440580.1 or WP_011442401.1

39. Acetyl-CoA acyltransferase (hexadecanoyl-CoA), (r)
   3-Oxooctadecanoyl-CoA + CoA ⇌ Acetyl-CoA + Palmitoyl-CoA (n-C16:0CoA)  (cytosol)
   Genes: WP_011440578.1 or WP_011443470.1

40. Acetyl-CoA carboxylase, EC 6.4.1.2
   Acetyl-CoA + ATP + Bicarbonate → ADP + H+ + Malonyl-CoA + Phosphate  (cytosol)
   Genes: WP_011439433.1 and WP_011439534.1 and WP_011441905.1 and WP_011441906.1

41. Malonyl-CoA-ACP transacylase, EC 2.3.1.86
   Acyl carrier protein + Malonyl-CoA ⇌ CoA + Malonyl-[acyl-carrier protein]  (cytosol)
   Genes: WP_011441356.1 or (WP_011441356.1 and WP_011441358.1)

42. Fatty acid biosynthesis (n-C12:0)
   Acetoacetyl-ACP + 14 H+ + 4 Malonyl-[acyl-carrier protein] + 10 NADPH → 4 Acyl carrier protein + 4 CO2 + Dodecanoyl-ACP (n-C12:0ACP) + 5 H2O + 10 NADP+  (cytosol)
   Genes: (WP_011439513.1 and WP_011439514.1 and WP_011439924.1 and WP_011441357.1) or (WP_011439513.1 and WP_011439924.1 and WP_011441357.1 and WP_011442234.1) or (WP_011439514.1 and WP_011439924.1 and WP_011441357.1 and WP_011441359.1) or (WP_011439924.1 and WP_011441357.1 and WP_011441359.1 and WP_011442234.1)

43. Acetyl-CoA ACP transacylase, EC 2.3.1.86
   Acyl carrier protein + Acetyl-CoA ⇌ Acetyl-ACP + CoA  (cytosol)
   Genes: WP_011439513.1 or WP_011441359.1 or WP_011441537.1 or WP_011442999.1 or (WP_011441358.1 and WP_011441537.1)

44. Beta-ketoacyl-ACP synthase, EC 2.3.1.86
   Acetyl-ACP + H+ + Malonyl-[acyl-carrier protein] → Acyl carrier protein + Acetoacetyl-ACP + CO2  (cytosol)
   Genes: WP_011439513.1 or WP_011441359.1 or WP_011441537.1 or WP_011442999.1

45. Fatty acid biosynthesis (n-C14:0)
   Acetoacetyl-ACP + 17 H+ + 5 Malonyl-[acyl-carrier protein] + 12 NADPH → 5 Acyl carrier protein + 5 CO2 + 6 H2O + Myristoyl-ACP (n-C14:0ACP) + 12 NADP+  (cytosol)
   Genes: (WP_011439513.1 and WP_011439514.1 and WP_011439924.1 and WP_011441357.1) or (WP_011439513.1 and WP_011439924.1 and WP_011441357.1 and WP_011442234.1) or (WP_011439514.1 and WP_011439924.1 and WP_011441357.1 and WP_011441359.1) or (WP_011439924.1 and WP_011441357.1 and WP_011441359.1 and WP_011442234.1)

46. Fatty acid biosynthesis (n-C14:1)
   Acetoacetyl-ACP + 16 H+ + 5 Malonyl-[acyl-carrier protein] + 11 NADPH → 5 Acyl carrier protein + 5 CO2 + 6 H2O + 11 NADP+ + Cis-tetradec-7-enoyl-[acyl-carrier protein] (n-C14:1)  (cytosol)
   Genes: WP_011439513.1 and WP_011439514.1 and WP_011439924.1 and WP_011441357.1 and WP_011442234.1

47. Fatty acid biosynthesis (n-C16:0)
   Acetoacetyl-ACP + 20 H+ + 6 Malonyl-[acyl-carrier protein] + 14 NADPH → 6 Acyl carrier protein + 6 CO2 + 7 H2O + 14 NADP+ + Palmitoyl-ACP (n-C16:0ACP)  (cytosol)
   Genes: (WP_011439513.1 and WP_011439514.1 and WP_011439924.1 and WP_011441357.1) or (WP_011439513.1 and WP_011439924.1 and WP_011441357.1 and WP_011442234.1) or (WP_011439514.1 and WP_011439924.1 and WP_011441357.1 and WP_011441359.1) or (WP_011439924.1 and WP_011441357.1 and WP_011441359.1 and WP_011442234.1)

48. Fatty acid biosynthesis (n-C16:1)
   Acetoacetyl-ACP + 19 H+ + 6 Malonyl-[acyl-carrier protein] + 13 NADPH → 6 Acyl carrier protein + 6 CO2 + 7 H2O + Cis-hexadec-9-enoyl-[acyl-carrier protein] (n-C16:1) + 13 NADP+  (cytosol)
   Genes: WP_011439513.1 and WP_011439514.1 and WP_011439924.1 and WP_011441357.1 and WP_011442234.1

49. Fatty acid biosynthesis (n-C18:1)
   Acetoacetyl-ACP + 22 H+ + 7 Malonyl-[acyl-carrier protein] + 15 NADPH → 7 Acyl carrier protein + 7 CO2 + 8 H2O + 15 NADP+ + Cis-octadec-11-enoyl-[acyl-carrier protein] (n-C18:1)  (cytosol)
   Genes: WP_011439513.1 and WP_011439514.1 and WP_011439924.1 and WP_011441357.1 and WP_011441359.1 and WP_011442234.1

50. 3-hydroxy-myristoyl-ACP synthesis
   Dodecanoyl-ACP (n-C12:0ACP) + 2 H+ + Malonyl-[acyl-carrier protein] + NADPH → (R)-3-Hydroxytetradecanoyl-[acyl-carrier protein] + Acyl carrier protein + CO2 + NADP+  (cytosol)
   Genes: (WP_011439513.1 and WP_011441357.1) or (WP_011441357.1 and WP_011441359.1)

51. Beta-ketoacyl-ACP synthase (2), EC 2.3.1.180
   Acetyl-CoA + H+ + Malonyl-[acyl-carrier protein] → Acetoacetyl-ACP + CO2 + CoA  (cytosol)
   Genes: WP_011441359.1 or WP_011441537.1 or WP_011442999.1

52. Malonyl-ACP decarboxylase, EC 4.1.1.87
   H+ + Malonyl-[acyl-carrier protein] → Acetyl-ACP + CO2  (cytosol)
   Genes: WP_011439513.1 or WP_011441359.1 or WP_011441537.1 or WP_011442999.1 or (WP_011442175.1 and WP_011442176.1)

53. Acetyl-CoA C-acyltransferase (decanoyl-CoA) (r), EC 2.3.1.9
   3-Oxododecanoyl-CoA + CoA → Acetyl-CoA + Decanoyl-CoA (n-C10:0CoA)  (cytosol)
   Genes: WP_011440578.1 or WP_011443470.1

54. 3-hydroxyacyl-CoA dehydrogenase (3-oxododecanoyl-CoA), EC 1.1.1.35
   3-Oxododecanoyl-CoA + H+ + NADH ⇌ (S)-3-Hydroxydodecanoyl-CoA + NAD+  (cytosol)
   Genes: WP_011439721.1

55. 3-hydroxyacyl-CoA dehydrogenase (3-oxododecanoyl-CoA), EC 1.1.1.35
   (S)-3-Hydroxydodecanoyl-CoA + NAD+ → 3-Oxododecanoyl-CoA + H+ + NADH  (cytosol)
   Genes: WP_011440580.1 or WP_011442401.1

56. 3-hydroxyacyl-CoA dehydrogenase (3-oxooctadecanoyl-CoA), peroxisomal, EC 1.1.1.35
   3-Oxooctadecanoyl-CoA + H+ + NADH ⇌ (S)-3-Hydroxyoctadecanoyl-CoA + NAD+  (cytosol)
   Genes: WP_011439721.1

57. 3-hydroxyacyl-CoA dehydrogenase (3-oxooctadecanoyl-CoA), EC 1.1.1.35
   (S)-3-Hydroxyoctadecanoyl-CoA + NAD+ → 3-Oxooctadecanoyl-CoA + H+ + NADH  (cytosol)
   Genes: WP_011442401.1

Genes: WP_011439410.1, WP_011440578.1, WP_011440644.1, WP_011440995.1, WP_011443470.1, WP_011439433.1, WP_011439534.1, WP_011441905.1, WP_011441906.1, WP_011440137.1, WP_011440583.1, WP_011441317.1, WP_011442146.1, WP_011443320.1, WP_011443471.1, WP_085978156.1, WP_011439513.1, WP_011441359.1, WP_011441537.1, WP_011442999.1, WP_011441358.1, WP_011439514.1, WP_011439924.1, WP_011441357.1, WP_011442234.1, WP_011439458.1, WP_011440202.1, WP_011441009.1, WP_011442138.1, WP_011442401.1, WP_041798472.1, WP_011440642.1, WP_011442436.1, WP_085978202.1, WP_011441556.1, WP_011439721.1, WP_011440580.1, WP_011442175.1, WP_011442176.1, WP_011441356.1